One subsystem of G177_gf (liaochen1988/Deep_learning_metabolomics_Sergei), a genome-scale metabolic model of an organism or community that the file does not name: 3 reactions and 2 genes.
The model file names no subsystems; reactions are grouped by the subsystem or pathway that their identifiers have in BiGG, VMH, KEGG or MetaCyc, so a group may be only a fragment of its pathway.

reaction | equation | compartment | EC | gene rule | PMID
Inorganic diphosphatase | H2O + Diphosphate => H+ + 2 Phosphate | cytosol | 3.6.1.1 | PFFPKHCH_00982 | -
Inorganic triphosphatase | H2O + Inorganic triphosphate => H+ + Phosphate + Diphosphate | cytosol | 3.6.1.25 | PFFPKHCH_00982 | -
Phosphoenolpyruvate carboxykinase | ATP + Oxaloacetate => ADP + CO2 + Phosphoenolpyruvate | cytosol | 4.1.1.49 | PFFPKHCH_00304 | -

Genes: PFFPKHCH_00982, PFFPKHCH_00304

Subsystem: Anaplerotic Reactions